Lactobacillus plantarum strain P73 (Tjmoutinho/Lactobacillus): Vitamin B6 metabolism
Organism: Lactiplantibacillus plantarum
7 reactions and 4 genes.
The model file names no subsystems; reactions are grouped by the subsystem or pathway that their identifiers have in BiGG, VMH, KEGG or MetaCyc, so a group may be only a fragment of its pathway.

reaction | equation | compartment | EC | gene rule | PMID
rxn01331_c: D-erythrose 4-phosphate:NAD+ oxidoreductase | H2O + NAD + D-Erythrose4-phosphate => NADH + 2 H+ + 4-Phosphoerythronate | cytosol | 1.2.1.72 | 1590_._334_._peg_._1563 | -
rxn00124_c: ATP:pyridoxal 5'-phosphotransferase | ATP + Pyridoxal <=> ADP + Pyridoxal phosphate + H+ | cytosol | 2.7.1.35 | 1590_._334_._peg_._1905 | -
rxn03446_c: O-Phospho-4-hydroxy-L-threonine phospho-lyase (adding water) | H2O + 4-(Phosphonooxy)-threonine => Phosphate + 4-Hydroxy-L-threonine | cytosol | 4.2.3.1 | 1590_._334_._peg_._2849 | -
rxn01396_c: ATP:pyridoxine 5'-phosphotransferase | ATP + Pyridoxol <=> ADP + H+ + Pyridoxine phosphate | cytosol | 2.7.1.-, 2.7.1.35 | 1590_._334_._peg_._1905 | -
rxn01807_c: ATP:pyridoxal 5'-phosphotransferase | ATP + PM <=> ADP + H+ + Pyridoxamine phosphate | cytosol | 2.7.1.35 | 1590_._334_._peg_._1905 | -
rxn03445_c: O-Phospho-4-hydroxy-L-threonine:2-oxoglutarate aminotransferase | 2-Oxoglutarate + 4-(Phosphonooxy)-threonine <=> L-Glutamate + 2-Oxo-3-hydroxy-4-phosphobutanoate | cytosol | 2.6.1.52 | 1590_._334_._peg_._469 | -
rxn05144_c: Pyridoxal 5-phosphate synthase | L-Glutamine + Glyceraldehyde3-phosphate + D-Ribulose5-phosphate => 3 H2O + Phosphate + Pyridoxal phosphate + L-Glutamate + H+ | cytosol | - | - | -